Nicotinate and nicotinamide metabolism - Geobacillus sp. Y412MC61
KEGG pathway gyc00760
Organism: Geobacillus sp. Y412MC61 (Prokaryotes > Bacteria > Bacilli > Geobacillus)
The steps and any description are KEGG's general ones. This genome's genes are matched to them by orthology.
Class: Metabolism > Metabolism of cofactors and vitamins

## NAD biosynthesis, aspartate => quinolinate => NAD (module M00115, complete in this genome)
Step 1: L-Aspartate => Iminoaspartate. L-Aspartate + Oxygen <=> Iminoaspartate + Hydrogen peroxide (R00481, EC 1.4.3.16). Catalysed by L-aspartate oxidase: GYMC61_0917.
Step 2: Iminoaspartate => Quinolinate. Quinolinate + 2 H2O + Orthophosphate <=> Iminoaspartate + Glycerone phosphate (R04292, EC 2.5.1.72). Catalysed by quinolinate synthase: GYMC61_0919.
Step 3: Quinolinate => Nicotinate D-ribonucleotide. Nicotinate D-ribonucleotide + Diphosphate + CO2 <=> Quinolinate + 5-Phospho-alpha-D-ribose 1-diphosphate (R03348, EC 2.4.2.19). Catalysed by nicotinate-nucleotide pyrophosphorylase (carboxylating): GYMC61_0918.
Step 4: Nicotinate D-ribonucleotide <=> Deamino-NAD+. ATP + Nicotinate D-ribonucleotide <=> Diphosphate + Deamino-NAD+ (R03005, EC 2.7.7.18). Catalysed by nicotinate-nucleotide adenylyltransferase: GYMC61_0995.
Step 5: Deamino-NAD+ => NAD+. ATP + Deamino-NAD+ + Ammonia <=> AMP + Diphosphate + NAD+ (R00189, EC 6.3.1.5). Catalysed by NAD+ synthase: GYMC61_0922.

## Further reactions
Maleamate => Maleic acid. Maleic acid + Ammonia <=> Maleamate + H2O (R03540, EC 3.5.1.107). Catalysed by maleamate amidohydrolase: GYMC61_3600.
Nicotinate D-ribonucleotide <=> Nicotinate. Nicotinate D-ribonucleotide + Diphosphate + ADP + Orthophosphate <=> Nicotinate + 5-Phospho-alpha-D-ribose 1-diphosphate + ATP + H2O + H+ (R01724, EC 6.3.4.21). Catalysed by nicotinate phosphoribosyltransferase: GYMC61_2627.
Nicotinate D-ribonucleoside <=> Nicotinate. Nicotinate D-ribonucleoside + Orthophosphate <=> Nicotinate + alpha-D-Ribose 1-phosphate + H+ (R02295, EC 2.4.2.1). Catalysed by purine-nucleoside phosphorylase: GYMC61_0369; purine-nucleoside phosphorylase: GYMC61_2420.
Nicotinamide D-ribonucleotide <=> NAD+. ATP + Nicotinamide D-ribonucleotide <=> Diphosphate + NAD+ (R00137, EC 2.7.7.18). Catalysed by nicotinate-nucleotide adenylyltransferase: GYMC61_0995.
NAD+ => NADP+. ATP + NAD+ <=> ADP + NADP+ (R00104, EC 2.7.1.23). Catalysed by NAD+ kinase: GYMC61_0724, GYMC61_1631.
NAD+ => Nicotinamide. NAD+ + Histone N6-acetyl-L-lysine + H2O <=> Nicotinamide + Histone-L-lysine + O-Acetyl-ADP-ribose + H+ (R10633, EC 2.3.1.286). Catalysed by NAD-dependent protein deacetylase/lipoamidase: GYMC61_2230, GYMC61_2493.
NAD+ => Nicotinamide. NAD+ + Protein N6-acetyl-L-lysine + H2O <=> Nicotinamide + Protein lysine + O-Acetyl-ADP-ribose + H+ (R10634, EC 2.3.1.286). Catalysed by NAD-dependent protein deacetylase/lipoamidase: GYMC61_2230, GYMC61_2493.
Nicotinamide-beta-riboside <=> Nicotinamide. Nicotinamide-beta-riboside + Orthophosphate <=> Nicotinamide + alpha-D-Ribose 1-phosphate (R02294, EC 2.4.2.1). Catalysed by purine-nucleoside phosphorylase: GYMC61_0369; purine-nucleoside phosphorylase: GYMC61_2420.

## Modules complete in this genome
NAD biosynthesis, aspartate => quinolinate => NAD (M00115)
